One subsystem of Path2Models BMID000000142830, a genome-scale metabolic model of Rickettsia prowazekii str. Breinl: 8 reactions and 2 genes.
The model assigns no subsystems; reactions are grouped by the KEGG pathway of their KEGG reaction, so a group may be only a fragment of its pathway. Arrows are two-way because the pipeline did not curate directions.

- 3-methyl-2-oxobutanoate + L-alanine zwitterion <-> L-valine zwitterion + pyruvate in the intracellular. L-Valine:pyruvate aminotransferase (EC 2.6.1.66), encoded by H375_1810. KEGG R01215.
- 3-methyl-2-oxobutanoate + L-glutamate <-> L-valine zwitterion + 2-oxoglutarate in the intracellular. L-Valine:2-oxoglutarate aminotransferase (EC 2.6.1.42, 2.6.1.6), encoded by H375_1810. KEGG R01214.
- 2-oxoglutarate + L-isoleucine zwitterion <-> (S)-3-methyl-2-oxovalerate + L-glutamate in the intracellular. L-Isoleucine:2-oxoglutarate aminotransferase (EC 2.6.1.42, 2.6.1.67), encoded by H375_1810. KEGG R02199.
- H2O + L-isoleucine zwitterion + NAD(+) <-> H(+) + NADH(2-) + NH4(+) + (S)-3-methyl-2-oxovalerate in the intracellular. L-Isoleucine:NAD+ oxidoreductase(deaminating) (EC 1.4.1.9), encoded by H375_1810. KEGG R02196.
- H(+) + NADH(2-) + NH4(+) + 4-methyl-2-oxopentanoate <-> L-leucine zwitterion + H2O + NAD(+) in the intracellular. L-leucine:NAD+ oxidoreductase (deaminating) (EC 1.4.1.9), encoded by H375_1810. KEGG R01088.
- 4-methyl-2-oxopentanoate + L-glutamate <-> L-leucine zwitterion + 2-oxoglutarate in the intracellular. L-Leucine:2-oxoglutarate aminotransferase (EC 2.6.1.42, 2.6.1.6, 2.6.1.67), encoded by H375_1810. KEGG R01090.
- H(+) + NADH(2-) + NH4(+) + 3-methyl-2-oxobutanoate <-> L-valine zwitterion + H2O + NAD(+) in the intracellular. L-Valine:NAD+ oxidoreductase(deaminating) (EC 1.4.1.23, 1.4.1.9), encoded by H375_1810. KEGG R01434.
- NH4(+) + 2-oxobutanoate <-> L-threonine zwitterion in the intracellular. L-threonine ammonia-lyase (2-oxobutanoate-forming) (EC 4.3.1.19), encoded by H375_1600. KEGG R00996.

Genes: H375_1600, H375_1810

Subsystem: Valine, leucine and isoleucine biosynthesis